# Metabolic pathways - Carassius auratus (goldfish) (part 10 of 15)
KEGG pathway caua01100
Organism: Carassius auratus (goldfish) (Eukaryotes > Animals > Fishes > Cypriniformes)
Genes are placed on KEGG's reference pathway by orthology. The organism may not use every step.

[Further reactions]
  UMP <=> Uridine. ITP + Uridine <=> IDP + UMP (R00970). Catalysed by uridine kinase: 113038633, uckl1b, uck2b, 113051035, uck1, 113069933, 113070287, 113071143, 113075738, 113084140, uck2a, uckl1a.
  UMP <=> Uridine. dGTP + Uridine <=> dGDP + UMP (R01880). Catalysed by uridine kinase: 113038633, uckl1b, uck2b, 113051035, uck1, 113069933, 113070287, 113071143, 113075738, 113084140, uck2a, uckl1a.
  UMP <=> Uridine. dTTP + Uridine <=> dTDP + UMP (R02097). Catalysed by uridine kinase: 113038633, uckl1b, uck2b, 113051035, uck1, 113069933, 113070287, 113071143, 113075738, 113084140, uck2a, uckl1a.
  UMP <=> Uridine. dCTP + Uridine <=> dCDP + UMP (R02327). Catalysed by uridine kinase: 113038633, uckl1b, uck2b, 113051035, uck1, 113069933, 113070287, 113071143, 113075738, 113084140, uck2a, uckl1a.
  UMP <=> Uridine. dUTP + Uridine <=> dUDP + UMP (R02332). Catalysed by uridine kinase: 113038633, uckl1b, uck2b, 113051035, uck1, 113069933, 113070287, 113071143, 113075738, 113084140, uck2a, uckl1a.
  Riboflavin <=> FMN. FMN + H2O <=> Riboflavin + Orthophosphate (R00548, EC 3.1.3.2). Catalysed by tartrate-resistant acid phosphatase type 5: 113042555, 113050892, 113080787, acp5a (113091952); low molecular weight phosphotyrosine protein phosphatase: 113041554, 113065730, 113072763; lysosomal acid phosphatase: 113051450, 113051633, acp2 (113106112).
  FAD <=> FMN. FAD + H2O <=> AMP + FMN (R00160, EC 3.6.1.9). Catalysed by ectonucleotide pyrophosphatase/phosphodiesterase family member 1/3: 113062475, 113063407, 113121219.
  Thiamin diphosphate <=> Thiamin monophosphate. Thiamin diphosphate + H2O <=> Thiamin monophosphate + Orthophosphate (R00615, EC 3.6.1.15). Catalysed by nucleoside-triphosphatase: ntpcr.
  Thiamin diphosphate <=> Thiamin triphosphate. Thiamin triphosphate + H2O <=> Thiamin diphosphate + Orthophosphate (R00618, EC 3.6.1.28). Catalysed by thiamine-triphosphatase: thtpa (113042304).
  Thiamin diphosphate <=> Thiamin triphosphate. Thiamin diphosphate + ADP <=> Thiamin triphosphate + AMP (R11319, EC 2.7.4.3). Catalysed by adenylate kinase: 113039154, ak5, ak5l, 113050565, ak7a, 113068064, 113068961, ak8, 113079918, 113086799, 113091602, ak4, ak7b, 113119414, 113119415.
  1-Phosphatidyl-D-myo-inositol <=> Inositol 1-phosphate. 1-Phosphatidyl-D-myo-inositol + H2O <=> Inositol 1-phosphate + 1,2-Diacyl-sn-glycerol (R03332, EC 3.1.4.11, 4.6.1.13). Catalysed by phosphatidylinositol phospholipase C, gamma-1: plcg1, 113068656; 1-phosphatidylinositol phosphodiesterase: 113047372, 113059667, 113062220; phosphatidylinositol phospholipase C, delta: 113039467, 113041878, 113045854, plcd3a, 113053047, plcd3b, 113064785, 113066297, 113100026, 113108390, 113117140; phosphatidylinositol phospholipase C, beta: 113068500, 113068501, 113068549, 113068550, 113079052, 113083303, 113087941, 113094095, plcb3, 113117759; phosphatidylinositol phospholipase C, gamma-2: 113061559, 113061561, 113118238; phosphatidylinositol phospholipase C, epsilon: 113056368, plce1; phosphatidylinositol phospholipase C, eta: 113061834, plch2b, 113097250, 113107833, plch1.
  Inositol 1-phosphate <=> myo-Inositol. Inositol 1-phosphate + H2O <=> myo-Inositol + Orthophosphate (R01185, EC 3.1.3.25). Catalysed by myo-inositol-1(or 4)-monophosphatase: impa1, 113066333, impa2.
  myo-Inositol + CDP-diacylglycerol <=> 1-Phosphatidyl-D-myo-inositol. CDP-diacylglycerol + myo-Inositol <=> CMP + 1-Phosphatidyl-D-myo-inositol (R01802, EC 2.7.8.11). Catalysed by CDP-diacylglycerol--inositol 3-phosphatidyltransferase: 113046838, 113048002.
  1-Phosphatidyl-D-myo-inositol <=> 1-Phosphatidyl-1D-myo-inositol 3-phosphate. ATP + 1-Phosphatidyl-D-myo-inositol <=> ADP + 1-Phosphatidyl-1D-myo-inositol 3-phosphate (R03362, EC 2.7.1.137, 2.7.1.154). Catalysed by phosphatidylinositol 3-kinase: 113052107, 113105813; phosphatidylinositol-4-phosphate 3-kinase: 113055213, 113061640, pik3c2g (113062884), 113111206, 113118491.
  1-Phosphatidyl-D-myo-inositol <=> 1-Phosphatidyl-1D-myo-inositol 3-phosphate. 1-Phosphatidyl-1D-myo-inositol 3-phosphate + H2O <=> 1-Phosphatidyl-D-myo-inositol + Orthophosphate (R03363, EC 3.1.3.64, 3.1.3.67). Catalysed by myotubularin: 113052079, mtm1 (113105805); phosphatidylinositol-3,4,5-trisphosphate 3-phosphatase and dual-specificity protein phosphatase PTEN: 113056221, 113082381, ptenb (113111789), 113113677, 113117513.
  1-Phosphatidyl-D-myo-inositol <=> 1-Phosphatidyl-1D-myo-inositol 4-phosphate. 1-Phosphatidyl-1D-myo-inositol 4-phosphate + H2O <=> 1-Phosphatidyl-D-myo-inositol + Orthophosphate (R11680, EC 3.1.3.-). Catalysed by phosphatidylinositol 4-phosphatase: 113090772, sacm1lb (113115777), sacm1la (113119520); phosphatidylinositol 4-phosphatase: 113057488, 113112693.
  1-Phosphatidyl-1D-myo-inositol 4-phosphate <=> 1-Phosphatidyl-D-myo-inositol 4,5-bisphosphate. 1-Phosphatidyl-D-myo-inositol 4,5-bisphosphate + H2O <=> 1-Phosphatidyl-1D-myo-inositol 4-phosphate + Orthophosphate (R04404, EC 3.1.3.36). Catalysed by inositol polyphosphate 5-phosphatase INPP5B/F: 113057724, 113057904, 113059821, 113113917, 113116515; inositol polyphosphate 5-phosphatase INPP5E: inpp5e (113049676), 113079462; synaptojanin: 113054317, synj1 (113109837).
  1-Phosphatidyl-1D-myo-inositol 4-phosphate <=> 1-Phosphatidyl-1D-myo-inositol 3,4-bisphosphate. ATP + 1-Phosphatidyl-1D-myo-inositol 4-phosphate <=> ADP + 1-Phosphatidyl-1D-myo-inositol 3,4-bisphosphate (R05795, EC 2.7.1.154). Catalysed by phosphatidylinositol-4-phosphate 3-kinase: 113055213, 113061640, pik3c2g, 113111206, 113118491.
  1-Phosphatidyl-1D-myo-inositol 3,4-bisphosphate <=> 1-Phosphatidyl-1D-myo-inositol 3-phosphate. 1-Phosphatidyl-1D-myo-inositol 3,4-bisphosphate + H2O <=> 1-Phosphatidyl-1D-myo-inositol 3-phosphate + Orthophosphate (R07299, EC 3.1.3.66). Catalysed by inositol polyphosphate-4-phosphatase: 113044069, 113050763, 113053660, inpp4b, 113093899, 113097576, inpp4aa.
  (GlcN)1 (Ino(acyl)-P)1 (Man)4 (EtN)1 (P)1 <=> (GlcN)1 (Ino(acyl)-P)1 (Man)4 (EtN)2 (P)2. Phosphatidylethanolamine + G00140 <=> 1,2-Diacyl-sn-glycerol + G00141 (R05923, EC 2.7.-.-). Catalysed by GPI ethanolamine phosphate transferase 2/3 subunit F: 113056133, 113111818; GPI ethanolamine phosphate transferase 3 subunit O: 113109704.
  (GlcN)1 (Ino(acyl)-P)1 (Man)4 (EtN)2 (P)2 <=> (GlcN)1 (Ino(acyl)-P)1 (Man)4 (EtN)3 (P)3. Phosphatidylethanolamine + G00141 <=> 1,2-Diacyl-sn-glycerol + G00151 (R05924, EC 2.7.-.-). Catalysed by GPI ethanolamine phosphate transferase 2/3 subunit F: 113056133, 113111818; ethanolamine phosphate transferase 2 subunit G: 113048645, 113080839.
  Menaquinone <=> Menaquinol. Menaquinone + H+ + NADH <=> Menaquinol + NAD+ (R02964, EC 1.6.5.2). Catalysed by NAD(P)H dehydrogenase (quinone): 113053277, 113098504, nqo1 (113106369), 113108624.
  2-Polyprenyl-6-methoxyphenol <=> 2-Polyprenyl-6-methoxy-1,4-benzoquinone. 2-Polyprenyl-6-methoxyphenol + Oxygen <=> 2-Polyprenyl-6-methoxy-1,4-benzoquinone + H2O (R08773, EC 1.14.13.-). Catalysed by 4-hydroxy-3-polyprenylbenzoate 5-hydroxylase / 2-methoxy-6-polyprenylphenol 4-hydroxylase: 113060526, coq6.
  2-Polyprenyl-6-methoxy-1,4-benzoquinone <=> 2-Polyprenyl-3-methyl-6-methoxy-1,4-benzoquinone. 2-Polyprenyl-6-methoxy-1,4-benzoquinone + S-Adenosyl-L-methionine <=> 2-Polyprenyl-3-methyl-6-methoxy-1,4-benzoquinone + S-Adenosyl-L-homocysteine (R08774). Catalysed by 2-methoxy-6-polyprenyl-1,4-benzoquinol methylase: coq5.
  L-Homocysteine <=> L-Methionine. S-Methyl-L-methionine + L-Homocysteine <=> 2 L-Methionine (R11063, EC 2.1.1.10). Catalysed by homocysteine S-methyltransferase: 113050596.
  UDP-glucose <=> D-Glucose 1-phosphate. UDP-glucose + H2O <=> UMP + D-Glucose 1-phosphate (R00287, EC 3.6.1.9). Catalysed by ectonucleotide pyrophosphatase/phosphodiesterase family member 1/3: 113062475, 113063407, 113121219.
  Sucrose <=> D-Glucose + D-Fructose. Sucrose + H2O <=> D-Fructose + D-Glucose (R00801, EC 3.2.1.20). Catalysed by maltase-glucoamylase: 113068422, 113118133; lysosomal alpha-glucosidase: 113044520, gaa (113046664), 113094728; neutral alpha-glucosidase C: ganc (113117066).
  D-Glucose 1-phosphate <=> alpha-D-Glucose 1,6-bisphosphate. 3-Phospho-D-glyceroyl phosphate + D-Glucose 1-phosphate <=> 3-Phospho-D-glycerate + alpha-D-Glucose 1,6-bisphosphate (R01660, EC 2.7.1.106). Catalysed by glucose-1,6-bisphosphate synthase: pgm2l1 (113115370).
  alpha,alpha-Trehalose <=> D-Glucose. alpha,alpha-Trehalose + H2O <=> 2 D-Glucose (R00010, EC 3.2.1.28). Catalysed by alpha,alpha-trehalase: 113118692.
  Cellobiose <=> D-Glucose. Cellobiose + H2O <=> 2 D-Glucose (R00306, EC 3.2.1.21). Catalysed by beta-glucosidase: gba3.
  Cellodextrin <=> Cellobiose. Cellodextrin + (n-2) H2O <=> (n-2) D-Glucose + Cellobiose (R02887, EC 3.2.1.21). Catalysed by beta-glucosidase: gba3.
  beta-D-Glucoside <=> D-Glucose. beta-D-Glucoside + H2O <=> D-Glucose + ROH (R03527, EC 3.2.1.21). Catalysed by beta-glucosidase: gba3.
  UDP-glucuronate <=> D-Glucuronate. UDP-glucuronate + H2O <=> UDP + D-Glucuronate (R08615, EC 2.4.1.17). Catalysed by glucuronosyltransferase: 113043471, 113044516, 113044518, ugt5g1, 113053498, ugt5g2, 113055297, 113061393, 113061860, 113067952, 113067953, 113069010, 113077619, 113079117, 113080231, 113084829, 113084868, 113094264, 113094984, 113105871, 113108766, ugt5d1, 113111066.
  D-Glucuronolactone <=> D-Glucarate. D-Glucuronolactone + NAD+ + 2 H2O <=> D-Glucarate + NADH + H+ (R02957, EC 1.2.1.3). Catalysed by aldehyde dehydrogenase (NAD+): 113038158, 113045885, 113047182, 113047186, aldh3a2b, aldh2.2, aldh3a1, aldh3a2a; aldehyde dehydrogenase family 9 member A1: aldh9a1b, 113069931, 113107227; aldehyde dehydrogenase family 7 member A1: aldh7a1.
  L-Arabitol <=> L-Arabinose. L-Arabitol + NAD+ <=> L-Arabinose + NADH + H+ (R01758, EC 1.1.1.21). Catalysed by aldehyde reductase: 113047777, 113047832, 113060692, 113063781.
  L-Arabitol <=> L-Arabinose. L-Arabitol + NADP+ <=> L-Arabinose + NADPH + H+ (R01759, EC 1.1.1.21). Catalysed by aldehyde reductase: 113047777, 113047832, 113060692, 113063781.
  (GlcNAc)3 (Man)3 (Asn)1 <=> (GlcNAc)3 (LFuc)1 (Man)3 (Asn)1. GDP-L-fucose + G00014 <=> GDP + G10770 (R09319, EC 2.4.1.68). Catalysed by glycoprotein 6-alpha-L-fucosyltransferase: 113060649, 113068603, 113117265, 113117338, fut8b.
  (Gal)1 (GlcNAc)3 (LFuc)1 (Man)3 (Asn)1 <=> (Gal)1 (GlcNAc)2 (LFuc)1 (Man)3 (Asn)1. G13057 + H2O <=> N-Acetyl-D-glucosamine + G13058 (R09323, EC 3.2.1.52). Catalysed by hexosaminidase: 113046654, 113052089, hexd (113111530).
  Indole-3-acetaldehyde <=> Indole-3-acetate. Indole-3-acetaldehyde + NAD+ + H2O <=> Indole-3-acetate + NADH + H+ (R02678, EC 1.2.1.3). Catalysed by aldehyde dehydrogenase (NAD+): 113038158, 113045885, 113047182, 113047186, aldh3a2b, aldh2.2, aldh3a1, aldh3a2a; aldehyde dehydrogenase family 9 member A1: aldh9a1b, 113069931, 113107227; aldehyde dehydrogenase family 7 member A1: aldh7a1.
  L-Tryptophan <=> Indolepyruvate. L-Tryptophan + H2O + Oxygen <=> Indolepyruvate + Ammonia + Hydrogen peroxide (R00677, EC 1.4.3.2). Catalysed by L-amino-acid oxidase: 113058421, il4i1.
  3,4-Dihydroxyphenylacetaldehyde <=> 3,4-Dihydroxyphenylacetate. 3,4-Dihydroxyphenylacetaldehyde + NAD+ + H2O <=> 3,4-Dihydroxyphenylacetate + NADH + H+ (R03300, EC 1.2.1.5). Catalysed by aldehyde dehydrogenase (NAD(P)+): 113047241, aldh3b1.
  3,4-Dihydroxyphenylacetaldehyde <=> 3,4-Dihydroxyphenylacetate. 3,4-Dihydroxyphenylacetaldehyde + NADP+ + H2O <=> 3,4-Dihydroxyphenylacetate + NADPH + H+ (R03302, EC 1.2.1.5). Catalysed by aldehyde dehydrogenase (NAD(P)+): 113047241, aldh3b1.
  L-Formylkynurenine <=> Formylanthranilate. L-Formylkynurenine + H2O <=> Formylanthranilate + L-Alanine (R03936, EC 3.7.1.3). Catalysed by kynureninase: kynu.
  Formylanthranilate <=> Anthranilate. Formylanthranilate + H2O <=> Formate + Anthranilate (R00988, EC 3.5.1.9). Catalysed by arylformamidase: afmid.
  Anthranilate <=> L-Kynurenine. L-Kynurenine + H2O <=> Anthranilate + L-Alanine (R00987, EC 3.7.1.3). Catalysed by kynureninase: kynu.
  L-Kynurenine <=> 4-(2-Aminophenyl)-2,4-dioxobutanoate. L-Kynurenine + 2-Oxoglutarate <=> 4-(2-Aminophenyl)-2,4-dioxobutanoate + L-Glutamate (R01956, EC 2.6.1.7). Catalysed by kynurenine---oxoglutarate transaminase / cysteine-S-conjugate beta-lyase / glutamine---phenylpyruvate transaminase: kyat1, 113075698, kyat3; kynurenine/2-aminoadipate aminotransferase: 113073204, 113096639.
  3-Hydroxyanthranilate <=> Cinnavalininate. 2 3-Hydroxyanthranilate + 4 Oxygen <=> Cinnavalininate + 2 Superoxide + 2 Hydrogen peroxide + 2 H+ (R02670, EC 1.11.1.6). Catalysed by catalase: 113043710, 113066677, 113066695.
  Nicotinate D-ribonucleotide <=> Nicotinate. Nicotinate D-ribonucleotide + Diphosphate + ADP + Orthophosphate <=> Nicotinate + 5-Phospho-alpha-D-ribose 1-diphosphate + ATP + H2O + H+ (R01724, EC 6.3.4.21). Catalysed by nicotinate phosphoribosyltransferase: 113077165, 113077238.
  Nicotinamide <=> 1-Methylnicotinamide. S-Adenosyl-L-methionine + Nicotinamide + H+ <=> S-Adenosyl-L-homocysteine + 1-Methylnicotinamide (R01269, EC 2.1.1.1). Catalysed by nicotinamide N-methyltransferase: 113105512.
  1-Methylnicotinamide <=> N1-Methyl-4-pyridone-5-carboxamide. 1-Methylnicotinamide + Oxygen + H2O <=> N1-Methyl-4-pyridone-5-carboxamide + Hydrogen peroxide + H+ (R04085, EC 1.2.3.1). Catalysed by aldehyde oxidase: aox5, aox6.
  1-Methylnicotinamide <=> N1-Methyl-2-pyridone-5-carboxamide. 1-Methylnicotinamide + Oxygen + H2O <=> N1-Methyl-2-pyridone-5-carboxamide + Hydrogen peroxide + H+ (R08408, EC 1.2.3.1). Catalysed by aldehyde oxidase: aox5, aox6.
  Nicotinate D-ribonucleotide <=> Deamino-NAD+. Deamino-NAD+ + H2O <=> AMP + Nicotinate D-ribonucleotide (R03004, EC 3.6.1.22, 3.6.1.9). Catalysed by ectonucleotide pyrophosphatase/phosphodiesterase family member 1/3: 113062475, 113063407, 113121219; NAD+ diphosphatase: 113106860, 113106895, nudt13 (113111893).
  Nicotinate D-ribonucleotide <=> Nicotinate D-ribonucleoside. Nicotinate D-ribonucleotide + H2O <=> Nicotinate D-ribonucleoside + Orthophosphate (R03346, EC 3.1.3.5). Catalysed by 5'-nucleotidase: 113044415, 113054125, 113056830, 113056907, 113063383, 113067078, 113069280, 113088915, nt5c1aa, 113092332, 113097418, 113097420, 113106439, 113109698, nt5m, 113112628, nt5c1ab, 113119465, 113119483, 113121117, 113121195; 5'-nucleotidase: 113037735, nt5e.
  Nicotinate D-ribonucleoside <=> Nicotinate. Nicotinate D-ribonucleoside + Orthophosphate <=> Nicotinate + alpha-D-Ribose 1-phosphate + H+ (R02295, EC 2.4.2.1). Catalysed by purine-nucleoside phosphorylase: pnp5b, 113055639, 113059737, 113059751, 113096695, 113105882, pnp4a, 113111411, 113112183, pnp4b, pnp6.
  Nicotinate D-ribonucleotide <=> Nicotinate D-ribonucleoside. Nicotinate D-ribonucleotide + ADP <=> Nicotinate D-ribonucleoside + ATP (R03347, EC 2.7.1.173). Catalysed by nicotinamide/nicotinate riboside kinase: 113039360, 113039426, 113045019, 113045256, 113061340, 113074973, 113087086, 113099107, 113111231, 113111866, mibp2 (113118052).
  NAD+ <=> Nicotinamide. NAD+ + H2O <=> Nicotinamide + ADP-ribose (R00102, EC 3.2.2.6). Catalysed by ADP-ribosyl cyclase 1: 113075268; NAD(+) hydrolase SARM1: 113058523, 113071335, 113092540.
  NAD+ <=> NADP+. ATP + NAD+ <=> ADP + NADP+ (R00104, EC 2.7.1.23). Catalysed by NAD+ kinase: 113038624, nadkb (113045491), 113064271, 113070012, nadka (113107883), 113119380.
  NAD+ <=> Nicotinamide. NAD+ + Histone N6-acetyl-L-lysine + H2O <=> Nicotinamide + Histone-L-lysine + O-Acetyl-ADP-ribose + H+ (R10633, EC 2.3.1.286). Catalysed by NAD-dependent protein deacetylase sirtuin 1: 113056620, 113080433, 113112328; NAD-dependent protein deacetylase sirtuin 2: sirt2 (113115348); NAD-dependent protein deacetylase sirtuin 3: sirt3 (113106362), si:dkey-103i16.6 (113118268); NAD-dependent protein deacetylase/lipoamidase sirtuin 4: 113051181, sirt4 (113095141); NAD-dependent protein deacetylase sirtuin 5: 113039338, 113063251, sirt5 (113063279), sirt5 (113121085); NAD-dependent protein deacetylase sirtuin 6: sirt6 (113079293); NAD-dependent protein deacetylase sirtuin 7: sirt7 (113039710).
  NAD+ <=> Nicotinamide. NAD+ + Protein N6-acetyl-L-lysine + H2O <=> Nicotinamide + Protein lysine + O-Acetyl-ADP-ribose + H+ (R10634, EC 2.3.1.286). Catalysed by NAD-dependent protein deacetylase sirtuin 1: 113056620, 113080433, 113112328; NAD-dependent protein deacetylase sirtuin 2: sirt2; NAD-dependent protein deacetylase sirtuin 3: sirt3, si:dkey-103i16.6; NAD-dependent protein deacetylase/lipoamidase sirtuin 4: 113051181, sirt4; NAD-dependent protein deacetylase sirtuin 5: 113039338, 113063251, sirt5; NAD-dependent protein deacetylase sirtuin 6: sirt6; NAD-dependent protein deacetylase sirtuin 7: sirt7.
  NAD+ <=> NADP+. NADPH + NAD+ + H+ <=> NADP+ + NADH + H+ (R13176, EC 7.1.1.1). Catalysed by proton-translocating NAD(P)+ transhydrogenase: 113038711, 113061347, 113064209.
  dGDP <=> dGTP. dGTP + Pyruvate <=> dGDP + Phosphoenolpyruvate (R01858, EC 2.7.1.40). Catalysed by pyruvate kinase: pkmb, pklr, 113061389, 113066955, 113115823, 113118068, 113118074.
  dGDP <=> dGMP. ATP + dGMP <=> ADP + dGDP (R02090, EC 2.7.4.8). Catalysed by guanylate kinase: 113040013, guk1, 113065402, 113069825, 113073633, 113098753, 113106721.
  dCDP <=> dCMP. ATP + dCMP <=> ADP + dCDP (R01665, EC 2.7.4.14). Catalysed by UMP-CMP kinase: 113038039, cmpk1; UMP-CMP kinase 2, mitochondrial: 113060575, 113083470, cmpk2.
  dCDP <=> dCMP. dCDP + H2O <=> dCMP + Orthophosphate (R01667, EC 3.6.1.12). Catalysed by dCTP diphosphatase: dctpp1.
  Links Enzyme N6-(lipoyl)lysine + 4-Methyl-2-oxopentanoate and [Dihydrolipoyllysine-residue (2-methylpropanoyl)transferase] S-(3-methylbutanoyl)dihydrolipoyllysine. 4-Methyl-2-oxopentanoate + Enzyme N6-(lipoyl)lysine <=> [Dihydrolipoyllysine-residue (2-methylpropanoyl)transferase] S-(3-methylbutanoyl)dihydrolipoyllysine + CO2 (R01702, EC 1.2.4.4). Catalysed by 2-oxoisovalerate dehydrogenase E1 component subunit alpha: 113061679, bckdha; 2-oxoisovalerate dehydrogenase E1 component subunit beta: 113060068.
  L-Arginine <=> N(omega)-Hydroxyarginine. L-Arginine + Oxygen + NADPH + H+ <=> N(omega)-Hydroxyarginine + NADP+ + H2O (R00558, EC 1.14.13.39). Catalysed by nitric-oxide synthase, brain: 113068104, nos1 (113072250); nitric-oxide synthase, inducible: 113058570, 113075348, nos2a (113078755), 113114808.
  N(omega)-Hydroxyarginine <=> Nitric oxide. NADPH + 2 N(omega)-Hydroxyarginine + 2 Oxygen + H+ <=> NADP+ + 2 Nitric oxide + 2 L-Citrulline + 2 H2O (R00111, EC 1.14.13.39). Catalysed by nitric-oxide synthase, brain: 113068104, nos1; nitric-oxide synthase, inducible: 113058570, 113075348, nos2a, 113114808.
  4-Guanidinobutanoate <=> 4-Aminobutanoate. L-Arginine + 4-Aminobutanoate <=> L-Ornithine + 4-Guanidinobutanoate (R01989, EC 2.1.4.1). Catalysed by glycine amidinotransferase: 113061329, 113118059, 113118060, 113118439.
  4-Aminobutanoate <=> Homocarnosine. Homocarnosine + H2O <=> 4-Aminobutanoate + L-Histidine (R01992, EC 3.4.13.18). Catalysed by cytosolic nonspecific dipeptidase: 113062240, 113120098.
  4-Guanidinobutanoate <=> 4-Aminobutanoate. 4-Guanidinobutanoate + H2O <=> 4-Aminobutanoate + Urea (R01990, EC 3.5.3.7). Catalysed by taurocyamine/4-guanidinobutanoate/3-guanidinopropanoate hydrolase: agmat (113041194).
  D-Arginine <=> 5-Guanidino-2-oxopentanoate. D-Arginine + H2O + Oxygen <=> 5-Guanidino-2-oxopentanoate + Ammonia + Hydrogen peroxide (R02923, EC 1.4.3.3). Catalysed by D-amino-acid oxidase: 113048892, 113048893, 113048895, 113049018, 113049019, 113049020, 113072315, 113096071.
  L-Citrulline <=> L-Arginine. 2 L-Arginine + 4 Oxygen + 3 NADPH + 3 H+ <=> 2 Nitric oxide + 2 L-Citrulline + 3 NADP+ + 4 H2O (R00557, EC 1.14.13.39). Catalysed by nitric-oxide synthase, brain: 113068104, nos1; nitric-oxide synthase, inducible: 113058570, 113075348, nos2a, 113114808.
  Pyridoxal phosphate <=> Pyridoxamine phosphate. Pyridoxamine phosphate + H2O + Oxygen <=> Pyridoxal phosphate + Ammonia + Hydrogen peroxide (R00277, EC 1.4.3.5). Catalysed by pyridoxamine 5'-phosphate oxidase: pnpo.
  Pyridoxamine phosphate <=> Pyridoxamine. ATP + Pyridoxamine <=> ADP + Pyridoxamine phosphate (R02493, EC 2.7.1.35). Catalysed by pyridoxine kinase: pdxka, 113067183, 113074034, 113098208.
  Pyridoxamine phosphate <=> Pyridoxamine. Pyridoxamine + Orthophosphate <=> Pyridoxamine phosphate + H2O (R02494, EC 3.1.3.74). Catalysed by pyridoxal phosphatase: pdxp; pyridoxal phosphate phosphatase PHOSPHO2: 113050970, phospho2.
  D-Gluconic acid <=> D-Glucono-1,5-lactone. D-Glucono-1,5-lactone + H2O <=> D-Gluconic acid (R01519, EC 3.1.1.17). Catalysed by gluconolactonase: 113050879, rgn.
  Tryptamine <=> Indole-3-acetaldehyde. Tryptamine + H2O + Oxygen <=> Indole-3-acetaldehyde + Ammonia + Hydrogen peroxide (R02173, EC 1.4.3.22, 1.4.3.4). Catalysed by monoamine oxidase: mao, si:ch211-127i16.2, 113108170; diamine oxidase: 113042653, 113068779.
  Pregnenolone <=> 3beta-Hydroxypregn-5-en-20-one sulfate. Pregnenolone + Sulfate <=> 3beta-Hydroxypregn-5-en-20-one sulfate + H2O (R08942, EC 3.1.6.2). Catalysed by steryl-sulfatase: sts.
  Pregnenolone <=> 3beta-Hydroxypregn-5-en-20-one sulfate. Pregnenolone + 3'-Phosphoadenylyl sulfate <=> 3beta-Hydroxypregn-5-en-20-one sulfate + Adenosine 3',5'-bisphosphate (R08978, EC 2.8.2.2). Catalysed by alcohol sulfotransferase: 113059248, 113068185, 113112028, 113112029, 113115751.
  17alpha-Hydroxyprogesterone <=> Androstenedione. 17alpha-Hydroxyprogesterone + [Reduced NADPH---hemoprotein reductase] + Oxygen <=> Androstenedione + Acetate + [Oxidized NADPH---hemoprotein reductase] + H2O (R08518, EC 1.14.14.32). Catalysed by steroid 17alpha-monooxygenase / 17alpha-hydroxyprogesterone deacetylase: cyp17a2, 113056832, 113074379, 113085111.
  Androstenedione <=> 11beta-Hydroxyandrost-4-ene-3,17-dione. 2 Reduced adrenal ferredoxin + Androstenedione + Oxygen + 2 H+ <=> 11beta-Hydroxyandrost-4-ene-3,17-dione + 2 Oxidized adrenal ferredoxin + H2O (R02725, EC 1.14.15.4). Catalysed by steroid 11beta-monooxygenase: 113059430.
  11beta-Hydroxyandrost-4-ene-3,17-dione <=> Adrenosterone. 11beta-Hydroxyandrost-4-ene-3,17-dione + NADP+ <=> Adrenosterone + NADPH + H+ (R04758, EC 1.1.1.146). Catalysed by corticosteroid 11-beta-dehydrogenase isozyme 1: 113040078, 113064605, 113072750, hsd11b1lb.
  Androstenedione <=> 5alpha-Androstane-3,17-dione. 5alpha-Androstane-3,17-dione + NADP+ <=> Androstenedione + NADPH + H+ (R10242, EC 1.3.1.22). Catalysed by 3-oxo-5-alpha-steroid 4-dehydrogenase 1: 113090833, srd5a1; 3-oxo-5-alpha-steroid 4-dehydrogenase 2: 113044127, 113044741, 113047413, srd5a2b, 113113161; 3-oxo-5-alpha-steroid 4-dehydrogenase 3 / polyprenol reductase: 113062754, srd5a3.
  5alpha-Androstane-3,17-dione <=> Dihydrotestosterone. 5alpha-Androstane-3,17-dione + NADPH + H+ <=> Dihydrotestosterone + NADP+ (R13220, EC 1.1.1.64). Catalysed by testosterone 17beta-dehydrogenase (NADP+): 113096377, hsd17b3.
  Androsterone <=> 5alpha-Androstane-3,17-dione. Androsterone + NAD+ <=> 5alpha-Androstane-3,17-dione + NADH + H+ (R02476, EC 1.1.1.-). Catalysed by 11-cis-retinol dehydrogenase / 3alpha-hydroxysteroid dehydrogenase: 113039486, 113039514, 113040775, 113064698, 113080109.
  Androsterone <=> Androsterone glucuronide. Androsterone + UDP-glucuronate <=> Androsterone glucuronide + UDP (R02478, EC 2.4.1.17). Catalysed by glucuronosyltransferase: 113043471, 113044516, 113044518, ugt5g1, 113053498, ugt5g2, 113055297, 113061393, 113061860, 113067952, 113067953, 113069010, 113077619, 113079117, 113080231, 113084829, 113084868, 113094264, 113094984, 113105871, 113108766, ugt5d1, 113111066.
  Progesterone <=> 11beta-Hydroxyprogesterone. Progesterone + 2 Reduced ferredoxin + Oxygen + 2 H+ <=> 11beta-Hydroxyprogesterone + 2 Oxidized ferredoxin + H2O (R02218, EC 1.14.15.4). Catalysed by steroid 11beta-monooxygenase: 113059430.
  11beta-Hydroxyprogesterone <=> Corticosterone. 11beta-Hydroxyprogesterone + [Reduced NADPH---hemoprotein reductase] + Oxygen <=> Corticosterone + [Oxidized NADPH---hemoprotein reductase] + H2O (R03849, EC 1.14.14.16). Catalysed by steroid 21-monooxygenase: cyp21a2.
  Dehydroepiandrosterone <=> Dehydroepiandrosterone sulfate. Dehydroepiandrosterone sulfate + H2O <=> Dehydroepiandrosterone + Sulfate (R03404, EC 3.1.6.2). Catalysed by steryl-sulfatase: sts.
  Dehydroepiandrosterone <=> Dehydroepiandrosterone sulfate. 3'-Phosphoadenylyl sulfate + Dehydroepiandrosterone <=> Adenosine 3',5'-bisphosphate + Dehydroepiandrosterone sulfate (R03405, EC 2.8.2.2). Catalysed by alcohol sulfotransferase: 113059248, 113068185, 113112028, 113112029, 113115751.
  Estrone <=> Estradiol-17beta. Estradiol-17beta + NAD+ <=> Estrone + NADH + H+ (R02352, EC 1.1.1.62). Catalysed by 17beta-estradiol 17-dehydrogenase: hsd17b1 (113046941), 113047538; 17beta-estradiol 17-dehydrogenase / very-long-chain 3-oxoacyl-CoA reductase: 113043362, 113049097, 113051348, 113066938, 113077428, 113106259; 17beta-estradiol 17-dehydrogenase / 3alpha(17beta)-hydroxysteroid dehydrogenase (NAD+): 113043626, 113067212; 17beta-estradiol 17-dehydrogenase / 3alpha(17beta)-hydroxysteroid dehydrogenase (NAD+) / 3-oxoacyl-[acyl-carrier protein] reductase alpha subunit: hsd17b8; 17beta-estradiol 17-dehydrogenase / 3beta-hydroxysteroid 3-dehydrogenase: 113051185, hsd17b7.
  Estradiol-17beta <=> 19-Oxotestosterone. 19-Oxotestosterone + Oxygen + [Reduced NADPH---hemoprotein reductase] <=> Estradiol-17beta + Formate + [Oxidized NADPH---hemoprotein reductase] + H2O (R03087, EC 1.14.14.14). Catalysed by aromatase: 113042873, 113061867, 113082814, cyp19a1a.
  19-Oxotestosterone <=> 19-Hydroxytestosterone. 19-Hydroxytestosterone + [Reduced NADPH---hemoprotein reductase] + Oxygen <=> 19-Oxotestosterone + [Oxidized NADPH---hemoprotein reductase] + 2 H2O (R04761, EC 1.14.14.14). Catalysed by aromatase: 113042873, 113061867, 113082814, cyp19a1a.
  19-Hydroxytestosterone <=> Testosterone. Testosterone + [Reduced NADPH---hemoprotein reductase] + Oxygen <=> 19-Hydroxytestosterone + [Oxidized NADPH---hemoprotein reductase] + H2O (R02501, EC 1.14.14.14). Catalysed by aromatase: 113042873, 113061867, 113082814, cyp19a1a.
  Testosterone <=> Androstenediol. Testosterone + H+ + NADH <=> Androstenediol + NAD+ (R02499, EC 1.1.1.145, 5.3.3.1). Catalysed by 3beta-hydroxy-Delta5-steroid dehydrogenase / steroid Delta-isomerase: 113108554, hsd3b1.
  Estriol <=> 16alpha-Hydroxyestrone. Estriol + NAD+ <=> 16alpha-Hydroxyestrone + NADH + H+ (R04681, EC 1.1.1.62). Catalysed by 17beta-estradiol 17-dehydrogenase: hsd17b1, 113047538; 17beta-estradiol 17-dehydrogenase / very-long-chain 3-oxoacyl-CoA reductase: 113043362, 113049097, 113051348, 113066938, 113077428, 113106259; 17beta-estradiol 17-dehydrogenase / 3alpha(17beta)-hydroxysteroid dehydrogenase (NAD+): 113043626, 113067212; 17beta-estradiol 17-dehydrogenase / 3alpha(17beta)-hydroxysteroid dehydrogenase (NAD+) / 3-oxoacyl-[acyl-carrier protein] reductase alpha subunit: hsd17b8; 17beta-estradiol 17-dehydrogenase / 3beta-hydroxysteroid 3-dehydrogenase: 113051185, hsd17b7.
  Estriol <=> 16alpha-Hydroxyestrone. Estriol + NADP+ <=> 16alpha-Hydroxyestrone + NADPH + H+ (R04682, EC 1.1.1.62). Catalysed by 17beta-estradiol 17-dehydrogenase: hsd17b1, 113047538; 17beta-estradiol 17-dehydrogenase / very-long-chain 3-oxoacyl-CoA reductase: 113043362, 113049097, 113051348, 113066938, 113077428, 113106259; 17beta-estradiol 17-dehydrogenase / 3alpha(17beta)-hydroxysteroid dehydrogenase (NAD+): 113043626, 113067212; 17beta-estradiol 17-dehydrogenase / 3alpha(17beta)-hydroxysteroid dehydrogenase (NAD+) / 3-oxoacyl-[acyl-carrier protein] reductase alpha subunit: hsd17b8; 17beta-estradiol 17-dehydrogenase / 3beta-hydroxysteroid 3-dehydrogenase: 113051185, hsd17b7.
  Estrone <=> Estradiol-17beta. Estradiol-17beta + NADP+ <=> Estrone + NADPH + H+ (R02353, EC 1.1.1.62). Catalysed by 17beta-estradiol 17-dehydrogenase: hsd17b1, 113047538; 17beta-estradiol 17-dehydrogenase / very-long-chain 3-oxoacyl-CoA reductase: 113043362, 113049097, 113051348, 113066938, 113077428, 113106259; 17beta-estradiol 17-dehydrogenase / 3alpha(17beta)-hydroxysteroid dehydrogenase (NAD+): 113043626, 113067212; 17beta-estradiol 17-dehydrogenase / 3alpha(17beta)-hydroxysteroid dehydrogenase (NAD+) / 3-oxoacyl-[acyl-carrier protein] reductase alpha subunit: hsd17b8; 17beta-estradiol 17-dehydrogenase / 3beta-hydroxysteroid 3-dehydrogenase: 113051185, hsd17b7.
  Estrone <=> 16alpha-Hydroxyestrone. Estrone + H+ + Oxygen + NADPH <=> 16alpha-Hydroxyestrone + NADP+ + H2O (R02356, EC 1.14.14.1). Catalysed by cytochrome P450 family 3 subfamily A: cyp3a65, 113083757, 113091962, 113100638, 113100639.
  Thymine <=> Thymidine. Thymidine + Orthophosphate <=> Thymine + 2-Deoxy-D-ribose 1-phosphate (R01570, EC 2.4.2.4). Catalysed by thymidine phosphorylase: 113048301, tymp (113059166).
  Thymidine <=> dTMP. ATP + Thymidine <=> ADP + dTMP (R01567, EC 2.7.1.21). Catalysed by thymidine kinase: tk2 (113051575), 113055550, 113055560, 113106192, 113111296, 113111308.
  dTMP <=> dTDP. dTDP + H2O <=> dTMP + Orthophosphate (R02092, EC 3.6.1.5). Catalysed by apyrase: 113050429, 113060097, entpd1, entpd8, 113111587, entpd3.
  dTDP <=> dTTP. dTTP + H2O <=> dTDP + Orthophosphate (R02095, EC 3.6.1.5). Catalysed by apyrase: 113050429, 113060097, entpd1, entpd8, 113111587, entpd3.
  dTTP <=> dTMP. dTTP + H2O <=> dTMP + Diphosphate (R11323, EC 3.6.1.9, 3.6.1.-). Catalysed by ectonucleotide pyrophosphatase/phosphodiesterase family member 1/3: 113062475, 113063407, 113121219; putative bifunctional nucleoside triphosphate pyrophosphatase / methyltransferase: 113108145, 113108478.
